Carbohydrate Metabolism in Limosilactobacillus reuteri
Subsystem of Lreu_py_te (Lactobacillus_reuteri_MM41A_GEM), a genome-scale metabolic model of Limosilactobacillus reuteri. It holds 3 reactions and 2 genes.
The model file names no subsystems; reactions are grouped by the subsystem or pathway that their identifiers have in BiGG, VMH, KEGG or MetaCyc, so a group may be only a fragment of its pathway.

1. acetolactate decarboxylase (ACLDC), EC 4.1.1.5
   (S)-2-Acetolactate + H+ → (R)-Acetoin + CO2  (cytosol)
   Genes: MBLCLPDI_00139

2. Acetolactate decarboxylase (ACLDC_iNF517), EC 4.1.1.5
   (S)-2-Acetolactate + H+ → (R)-Acetoin + CO2  (cytosol)
   Genes: MBLCLPDI_00139

3. DTDP 4 dehydrorhamnose reductase (TDPDRR_1)
   dTDP 6 deoxy L mannose + NADP+ ⇌ DTDP-4-dehydro-6-deoxy-L-mannose + H+ + NADPH  (cytosol)
   Genes: MBLCLPDI_01180